One subsystem of The Consensus Genome-Scale Metabolic Model of Yeast (hongzhonglu/digital_cell_course), a genome-scale metabolic model of Saccharomyces cerevisiae S288C: 13 reactions and 13 genes.

1. 3,4-dihydroxy-2-butanone-4-phosphate synthase, EC 4.1.99.12
   D-ribulose 5-phosphate → 2-hydroxy-3-oxobutyl phosphate + formate + H+  (cytoplasm)
   Genes: RIB3 [YDR487C]
   Evidence: PMID 12595523

2. riboflavin synthase, EC 2.5.1.78
   2-hydroxy-3-oxobutyl phosphate + 5-amino-6-(D-ribitylamino)uracil → 6,7-dimethyl-8-(1-D-ribityl)lumazine + H+ + 2 H2O + phosphate  (cytoplasm)
   Genes: RIB4 [YOL143C]
   Note: model.S(601,738) curated (PR #222)

3. riboflavin synthase, EC 2.5.1.9
   2 6,7-dimethyl-8-(1-D-ribityl)lumazine + H+ → 5-amino-6-(D-ribitylamino)uracil + riboflavin  (cytoplasm)
   Genes: RIB5 [YBR256C]
   Note: model.S(601,739) curated (PR #222)

4. riboflavin kinase, EC 2.7.1.26
   ATP + riboflavin → ADP + FMN + H+  (cytoplasm)
   Genes: FMN1 [YDR236C]

5. FMN adenylyltransferase, EC 2.7.7.2
   ATP + FMN + H+ → diphosphate + FAD  (cytoplasm)
   Genes: FAD1 [YDL045C]

6. riboflavin-5-phosphate phosphohydrolase, EC 3.1.3.2
   FMN + H2O ⇌ phosphate + riboflavin  (cytoplasm)
   Genes: DIA3 [YDL024C]
   Note: added after new annotation (PR #142)

7. acid phosphatase (secreted), EC 3.1.3.2
   FMN + H2O → phosphate + riboflavin  (extracellular)
   Genes: PHO5 [YBR093C] or PHO11 [YAR071W] or PHO3 [YBR092C] or PHO12 [YHR215W]
   Evidence: PMID 13405892

8. GTP cyclohydrolase II, EC 3.5.4.25
   GTP + 3 H2O → 2,5-diamino-4-hydroxy-6-(5-phosphoribosylamino)pyrimidine + diphosphate + formate + 2 H+  (cytoplasm)
   Genes: RIB1 [YBL033C]

9. 2,5-diamino-6-ribosylamino-4(3H)-pyrimidinone 5'-phosphate reductase (NADPH), EC 1.1.1.302
   2,5-diamino-4-hydroxy-6-(5-phosphoribosylamino)pyrimidine + H+ + NADPH → 2,5-diamino-6-(5-phosphono)ribitylamino-4(3H)-pyrimidinone + NADP(+)  (cytoplasm)
   Genes: RIB7 [YBR153W]
   Evidence: PMID 9068650

10. 2,5-diamino-6-ribitylamino-4(3H)-pyrimidinone 5'-phosphate deaminase, EC 3.5.4.26, 5.4.99.28
   2,5-diamino-6-(5-phosphono)ribitylamino-4(3H)-pyrimidinone + H+ + H2O → 5-amino-6-(5-phosphoribitylamino)uracil + ammonium  (cytoplasm)
   Genes: RIB2 [YOL066C]
   Evidence: PMID 9068650
   Note: KEGG ID curated (PR #220)

11. pyrimidine phosphatase
   5-amino-6-(5-phosphoribitylamino)uracil + H2O → 5-amino-6-(D-ribitylamino)uracil + phosphate  (cytoplasm)

12. riboflavin kinase, EC 2.7.1.26
   ATP + riboflavin → ADP + FMN + H+  (mitochondrion)
   Genes: FMN1 [YDR236C]

13. FMN adenylyltransferase
   ATP + FMN + H+ → diphosphate + FAD  (mitochondrion)
   Genes: FAD1 [YDL045C]

Subsystem: Riboflavin metabolism